MM130.1 (migp11/consistency-analysis): Acetyl-CoA fermentation to Butyrate
Organism: an organism or community that the file does not name
9 reactions and 1 gene.

1. Butanoyl-CoA:orthophosphate butanoyltransferase (rxn00871), EC 2.3.1.19
   Phosphate + Butyryl-CoA + H+ ⇌ Butanoylphosphate + CoA  (cytosol)
   Genes: GENE

2. ATP:butyrate 1-phosphotransferase (rxn01236), EC 2.7.2.7
   Butyrate + ATP + H+ ⇌ Butanoylphosphate + ADP  (cytosol)
   Genes: GENE

3. Butanoyl-CoA:acetate CoA-transferase (rxn00875), EC 2.8.3.8
   Acetate + Butyryl-CoA ⇌ Acetyl-CoA + Butyrate  (cytosol)
   Genes: GENE

4. Acetoacetyl-CoA:acetate CoA-transferase (rxn00990), EC 2.8.3.8
   Acetate + Acetoacetyl-CoA ⇌ Acetoacetate + Acetyl-CoA  (cytosol)
   Genes: GENE

5. Butanoyl-CoA:acetoacetate CoA-transferase (rxn00994), EC 2.8.3.9
   Acetoacetate + Butyryl-CoA ⇌ Butyrate + Acetoacetyl-CoA  (cytosol)
   Genes: GENE

6. (S)-3-Hydroxybutanoyl-CoA:NAD+ oxidoreductase (rxn01451), EC 1.1.1.35
   (S)-3-Hydroxybutyryl-CoA + NAD ⇌ H+ + NADH + Acetoacetyl-CoA  (cytosol)
   Genes: GENE

7. (R)-3-Hydroxybutanoyl-CoA:NADP+ oxidoreductase (rxn01453), EC 1.1.1.36
   (R)-3-Hydroxybutanoyl-CoA + NADP ⇌ NADPH + H+ + Acetoacetyl-CoA  (cytosol)
   Genes: GENE

8. (S)-3-Hydroxybutanoyl-CoA 3-epimerase (rxn02345), EC 5.1.2.3
   (S)-3-Hydroxybutyryl-CoA ⇌ (R)-3-Hydroxybutanoyl-CoA  (cytosol)
   Genes: GENE

9. (3R)-3-Hydroxybutanoyl-CoA hydro-lyase (rxn02168), EC 4.2.1.55
   (R)-3-Hydroxybutanoyl-CoA ⇌ Crotonyl-CoA + H2O  (cytosol)
   Genes: GENE